filtered-Reactions.tbl (DriesClose/Validation-PaRMMoSaHN): purine ribonucleosides degradation
Organism: an organism or community that the file does not name
16 reactions and 4 genes.

- H2O + H+ + Adenosine -> NH3 + Inosine in the cytosol. Adenosine aminohydrolase (EC 3.5.4.4), encoded by MAHDIM_02080.
- Phosphate + Inosine <-> Ribose 1-phosphate + HYXN in the cytosol. inosine:phosphate alpha-D-ribosyltransferase (EC 2.4.2.1), encoded by MAHDIM_05750.
- Phosphate + Deoxyinosine <-> HYXN + deoxyribose-1-phosphate in the cytosol. Deoxyinosine:orthophosphate ribosyltransferase (EC 2.4.2.2, 2.4.2.4), encoded by MAHDIM_05750 or MAHDIM_07850.
- Phosphate + Deoxyguanosine <-> Guanine + deoxyribose-1-phosphate in the cytosol. Deoxyguanosine:orthophosphate ribosyltransferase (EC 2.4.2.2, 2.4.2.4), encoded by MAHDIM_05750 or MAHDIM_07850.
- Phosphate + Guanosine <-> Ribose 1-phosphate + Guanine in the cytosol. guanosine:phosphate alpha-D-ribosyltransferase (EC 2.4.2.1), encoded by MAHDIM_05750.
- Ribose 1-phosphate <-> ribose-5-phosphate in the cytosol. D-Ribose 1,5-phosphomutase (EC 5.4.2.7, 2.7.5.6), encoded by MAHDIM_05740.
- Phosphate + Adenosine <-> Adenine + Ribose 1-phosphate in the cytosol. Adenosine:phosphate alpha-D-ribosyltransferase (EC 2.4.2.1), encoded by MAHDIM_05750.
- Phosphate + Deoxyadenosine <-> Adenine + deoxyribose-1-phosphate in the cytosol. Deoxyadenosine:orthophosphate ribosyltransferase (EC 2.4.2.1), encoded by MAHDIM_05750.
- Phosphate + Deoxyuridine <-> Uracil + deoxyribose-1-phosphate in the cytosol. deoxyuridine:orthophosphate 2-deoxy-D-ribosyltransferase (EC 2.4.2.2, 2.4.2.4), encoded by MAHDIM_05750 or MAHDIM_07850.
- deoxyribose-1-phosphate <-> deoxyribose-5-phosphate in the cytosol. 2-Deoxy-D-ribose 1-phosphate 1,5-phosphomutase (EC 5.4.2.7, 2.7.5.6), encoded by MAHDIM_05740.
- Phosphate + Nebularine <-> Ribose 1-phosphate + Purine in the cytosol. purine-nucleoside:phosphate ribosyltransferase (EC 2.4.2.1), encoded by MAHDIM_05750.
- Ribose 1-phosphate <-> alpha-D-Ribose 5-phosphate in the cytosol. D-Ribose 1,5-phosphomutase (EC 5.4.2.7, 2.7.5.6), encoded by MAHDIM_05740.
- Phosphate + N-Ribosylnicotinamide -> H+ + Ribose 1-phosphate + Nicotinamide in the cytosol. N-Ribosylnicotinamide:orthophosphate ribosyltransferase (EC 2.4.2.1), encoded by MAHDIM_05750.
- Phosphate + Nicotinate D-ribonucleoside -> H+ + Ribose 1-phosphate + Niacin in the cytosol. Nicotinate D-ribonucleoside:orthophosphate ribosyltransferase (EC 2.4.2.1), encoded by MAHDIM_05750.
- Phosphate + Xanthosine -> Ribose 1-phosphate + XAN in the cytosol. Xanthosine:orthophosphate ribosyltransferase (EC 2.4.2.1), encoded by MAHDIM_05750.
- H2O + H+ + Deoxyadenosine -> NH3 + Deoxyinosine in the cytosol. Deoxyadenosine aminohydrolase (EC 3.5.4.4), encoded by MAHDIM_02080.

Genes: MAHDIM_05740, MAHDIM_02080, MAHDIM_05750, MAHDIM_07850